bsubtilis (hollowjellyfish0405/GEM-Analysis-gapseq-AlphaGEM-Zebrafish): beta-alanine biosynthesis I
Organism: an organism or community that the file does not name
3 reactions and 10 genes.

1. Tryptamine:oxygen oxidoreductase(deaminating)(flavin-containing) (rxn01564_c0), EC 1.4.3.21, 1.4.3.4, 1.4.3.9
   H2O + O2 + Tryptamine => H2O2 + NH3 + Indoleacetaldehyde  (cytosol)
   Genes: sp_O34363_O34363

2. p-cumic alcohol:NAD+ oxidoreductase (rxn01867_c0), EC 1.2.1.8
   H2O + NAD + Betaine aldehyde => 2 H+ + NADH + BET  (cytosol)
   Genes: sp_O06478_O06478 or sp_O34660_O34660 or sp_P39634_P39634 or sp_P42236_P42236 or sp_P42412_P42412 or sp_P71016_P71016 or sp_P94358_P94358 or sp_P94391_P94391 or sp_P94428_P94428

3. p-Cumic alcohol:NADP+ oxidoreductase (rxn01868_c0), EC 1.2.1.8
   H2O + NADP + Betaine aldehyde <=> 2 H+ + NADPH + BET  (cytosol)
   Genes: sp_O06478_O06478 or sp_O34660_O34660 or sp_P39634_P39634 or sp_P42236_P42236 or sp_P42412_P42412 or sp_P71016_P71016 or sp_P94358_P94358 or sp_P94391_P94391 or sp_P94428_P94428